AGORA 1.03 Fusobacterium nucleatum subsp. vincentii 3_1_27: Nucleotide interconversion
Organism: Fusobacterium nucleatum subsp. vincentii 3_1_27
54 reactions and 16 genes.

- AMP + ATP <=> 2 ADP in the cytosol. Adenylate Kinase (EC 2.7.4.3), encoded by 469602.3.peg.645.
- AMP + GTP <=> ADP + GDP in the cytosol. Adentylate Kinase (GTP) (EC 2.7.4.10, 2.7.4.4), encoded by 469602.3.peg.645.
- ADPribose + H2O => AMP + 2 H+ + alpha-D-Ribose 5-phosphate in the cytosol. ADPribose Diphosphatase (EC 3.6.1.13), encoded by 469602.3.peg.1080.
- L-aspartate(1-) + GTP + IMP => N6-(1,2-Dicarboxyethyl)-AMP + GDP + 2 H+ + phosphate in the cytosol. Adenylosuccinate Synthase (EC 6.3.4.4), encoded by 469602.3.peg.13.
- H2O + adenosine 3,5-bismonophosphate(4-) => AMP + phosphate in the cytosol. 3, 5-Bisphosphate Nucleotidase (EC 3.1.3.7, 3.1.3.97), no gene assigned.
- ATP + CMP <=> ADP + CDP in the cytosol. Cytidylate Kinase (CMP) (EC 2.7.4.14, 2.7.4.25), encoded by 469602.3.peg.17 or 469602.3.peg.666.
- AMP + CTP <=> ADP + CDP in the cytosol. adenylate kinase (CTP), encoded by 469602.3.peg.645.
- ATP + CDP <=> ADP + CTP in the cytosol. Nucleoside-Diphosphate Kinase (ATP:CDP) (EC 2.7.4.6), no gene assigned.
- CTP + Reduced thioredoxin => dCTP + H2O + Oxidized thioredoxin in the cytosol. ribonucleoside-triphosphate reductase (CTP) (EC 1.17.4.2), encoded by 469602.3.peg.1852.
- AMP + dCTP <=> ADP + dCDP in the cytosol. adenylate kinase (dCTP), encoded by 469602.3.peg.645.
- ATP + dCMP <=> ADP + dCDP in the cytosol. Cytidylate Kinase (dCMP) (EC 2.7.4.13, 2.7.4.14, 2.7.4.25), encoded by 469602.3.peg.17 or 469602.3.peg.666.
- ATP + dCDP <=> ADP + dCTP in the cytosol. Nucleoside-Diphosphate Kinase (ATP:dCDP) (EC 2.7.4.6), no gene assigned.
- CDP + Reduced thioredoxin => dCDP + H2O + Oxidized thioredoxin in the cytosol. Ribonucleoside-Diphosphate Reductase (CDP) (EC 1.17.4.1), encoded by 469602.3.peg.597 and 469602.3.peg.598.
- ATP + dGMP <=> ADP + dGDP in the cytosol. Deoxyguanylate Kinase (dGMP:ATP) (EC 2.7.4.12, 2.7.4.13, 2.7.4.8), encoded by 469602.3.peg.201.
- AMP + dGTP <=> ADP + dGDP in the cytosol. adenylate kinase (dGTP), encoded by 469602.3.peg.645.
- ATP + dGDP <=> ADP + dGTP in the cytosol. Nucleoside-Diphosphate Kinase (ATP:dGDP) (EC 2.7.4.6), no gene assigned.
- dGTP + H2O => Deoxyguanosine + triphosphate(5-) in the cytosol. Nucleoside triphosphate tripolyhydrolase (EC 3.1.5.1), encoded by 469602.3.peg.379.
- AMP + triphosphate(5-) <=> ADP + Diphosphate in the cytosol. adenylate kinase (Inorganic triphosphate) (EC 2.7.4.3), encoded by 469602.3.peg.645.
- Deoxyuridine + phosphate <=> 2-Deoxy-D-ribose 1-phosphate + uracil in the cytosol. Deoxyuridine Phosphorylase (EC 2.4.2.1, 2.4.2.2, 2.4.2.3), encoded by 469602.3.peg.1504.
- H2O + IMP + NAD+ => H+ + NADH + Xanthosine 5-phosphate in the cytosol. IMP Dehydrogenase (EC 1.1.1.205), encoded by 469602.3.peg.713.
- ATP + L-glutamine + H2O + Xanthosine 5-phosphate => AMP + L-glutamate(1-) + GMP + 2 H+ + Diphosphate in the cytosol. GMP Synthase (EC 6.3.5.2), encoded by 469602.3.peg.1785.
- ATP + GMP <=> ADP + GDP in the cytosol. Guanylate Kinase (GMP:ATP) (EC 2.7.4.8), encoded by 469602.3.peg.201.
- dATP + GMP <=> dADP + GDP in the cytosol. guanylate kinase (GMPdATP) (EC 2.7.4.8), encoded by 469602.3.peg.201.
- AMP + dATP <=> ADP + dADP in the cytosol. adenylate kinase (dATP), encoded by 469602.3.peg.645.
- ATP + dADP <=> ADP + dATP in the cytosol. Nucleoside-Diphosphate Kinase (ATP:dADP) (EC 2.7.4.6), no gene assigned.
- ATP + dAMP(2-) <=> ADP + dADP in the cytosol. ATP:AMP Phosphotransferase Ec:2.7.4.11, encoded by 469602.3.peg.645.
- GMP + H2O => Guanosine + phosphate in the cytosol. 5-Nucleotidase (GMP) (EC 3.1.3.5), no gene assigned.
- H2O + Xanthosine 5-phosphate => phosphate + xanthosine in the cytosol. 5-Nucleotidase (XMP) (EC 3.1.3.5), no gene assigned.
- phosphate + xanthosine <=> alpha-D-Ribose 1-phosphate + Xanthine in the cytosol. Purine-Nucleoside Phosphorylase (Xanthosine) (EC 2.4.2.-, 2.4.2.1), encoded by 469602.3.peg.1504.
- Adenosine + phosphate <=> Adenine + alpha-D-Ribose 1-phosphate in the cytosol. Purine-Nucleoside Phosphorylase (Adenosine) (EC 2.4.2.1), encoded by 469602.3.peg.1504.
- ATP + GDP <=> ADP + GTP in the cytosol. Nucleoside-Diphosphate Kinase (ATP:GDP) (EC 2.7.4.6), no gene assigned.
- ATP + UDP <=> ADP + UTP in the cytosol. Nucleoside-Diphosphate Kinase (ATP:UDP) (EC 2.7.4.6), no gene assigned.
- ATP + Ammonium + UTP => ADP + CTP + 2 H+ + phosphate in the cytosol. CTP Synthase (NH3) (EC 6.3.4.2), no gene assigned.
- Reduced thioredoxin + UTP => dUTP + H2O + Oxidized thioredoxin in the cytosol. ribonucleoside-triphosphate reductase (UTP) (EC 1.17.4.2), encoded by 469602.3.peg.1852.
- AMP + dUTP <=> ADP + dUDP in the cytosol. adenylate kinase (dUTP), encoded by 469602.3.peg.645.
- ATP + dUDP <=> ADP + dUTP in the cytosol. Nucleoside-Diphosphate Kinase (ATP:dUDP) (EC 2.7.4.6), no gene assigned.
- ATP + dUMP <=> ADP + dUDP in the cytosol. ATP:dUMP Phosphotransferase, encoded by 469602.3.peg.33.
- AMP + UTP <=> ADP + UDP in the cytosol. Uridine triphosphate:AMP phosphotransferase, encoded by 469602.3.peg.645.
- dAMP(2-) + H2O => 2-deoxyadenosine + phosphate in the cytosol. 5-Nucleotidase (dAMP) (EC 3.1.3.5, 3.1.3.89), no gene assigned.
- AMP + H2O => Adenosine + phosphate in the cytosol. 5-Nucleotidase (AMP) (EC 3.1.3.5), no gene assigned.
- dGMP + H2O => Deoxyguanosine + phosphate in the cytosol. 5-Nucleotidase (dGMP) (EC 3.1.3.5, 3.1.3.89), no gene assigned.
- ADP + Reduced thioredoxin => dADP + H2O + Oxidized thioredoxin in the cytosol. Ribonucleoside-Diphosphate Reductase (ADP) (EC 1.17.4.1), encoded by 469602.3.peg.597 and 469602.3.peg.598.
- GDP + Reduced thioredoxin => dGDP + H2O + Oxidized thioredoxin in the cytosol. Ribonucleoside-Diphosphate Reductase (GDP) (EC 1.17.4.1), encoded by 469602.3.peg.597 and 469602.3.peg.598.
- Reduced thioredoxin + UDP => dUDP + H2O + Oxidized thioredoxin in the cytosol. Ribonucleoside-Diphosphate Reductase (UDP) (EC 1.17.4.1), encoded by 469602.3.peg.597 and 469602.3.peg.598.
- ATP + Reduced thioredoxin => dATP + H2O + Oxidized thioredoxin in the cytosol. ribonucleoside-triphosphate reductase (ATP) (EC 1.17.4.2), encoded by 469602.3.peg.1852.
- GTP + Reduced thioredoxin => dGTP + H2O + Oxidized thioredoxin in the cytosol. ribonucleoside-triphosphate reductase (GTP) (EC 1.17.4.2), encoded by 469602.3.peg.1852.
- dUMP + 5,10-Methylenetetrahydrofolate => 7,8-Dihydrofolate + dTMP in the cytosol. Thymidylate Synthase (EC 2.1.1.45), encoded by 469602.3.peg.586.
- ATP + dTMP => ADP + dTDP in the cytosol. DTMP Kinase (EC 2.7.4.12, 2.7.4.13, 2.7.4.9), encoded by 469602.3.peg.622.
- AMP + dTTP <=> ADP + dTDP in the cytosol. adenylate kinase (dTTP), encoded by 469602.3.peg.645.
- ATP + dTDP <=> ADP + dTTP in the cytosol. Nucleoside-Diphosphate Kinase (ATP:dTDP) (EC 2.7.4.6), no gene assigned.
- dTTP + H2O => dTMP + H+ + Diphosphate in the cytosol. Nucleoside triphosphate pyrophosphorylase (dttp) (EC 3.6.1.19, 3.6.1.9), no gene assigned.
- ATP + UMP <=> ADP + UDP in the cytosol. UMP Kinase (EC 2.7.4.14, 2.7.4.22, 2.7.4.4), encoded by 469602.3.peg.33.
- Cytidine + ITP(3-) => CMP + H+ + IDP(3-) in the cytosol. ITPcytidine 5-phosphotransferase, encoded by 469602.3.peg.17 or 469602.3.peg.666.
- ATP + IDP(3-) <=> ADP + ITP(3-) in the cytosol. Nucleoside-Diphosphate Kinase (ATP:IDP) (EC 2.7.4.6), no gene assigned.